glycolysis II (from fructose 6-phosphate) in Nostoc punctiforme
Subsystem of Nostoc-punctiforme (paromita98/RECONSTRUCTION-OF-GENOME-SCALE-METABOLIC-MODEL), a genome-scale metabolic model of Nostoc punctiforme. It holds 39 reactions and 14 genes.

1. 2-phospho-D-glycerate hydro-lyase (phosphoenolpyruvate-forming) (rxn00459_c0), EC 4.2.1.11
   2-Phospho-D-glycerate <-> H2O + Phosphoenolpyruvate  (cytosol)
   Genes: NC_010628_1_4408911_4407643
   KEGG R00658; MetaNetX MNXR97932

2. ATP:pyruvate 2-O-phosphotransferase (rxn00148_c0), EC 2.7.1.40
   H+ + ADP + Phosphoenolpyruvate -> Pyruvate + ATP  (cytosol)
   Genes: NC_010628_1_48087_46675 or NC_010628_1_5362188_5363921
   KEGG R00200; MetaNetX MNXR103371

3. ATP:pyruvate,water phosphotransferase (rxn00147_c0), EC 2.7.9.2
   H2O + Pyruvate + ATP -> Phosphate + 3 H+ + AMP + Phosphoenolpyruvate  (cytosol)
   Genes: NC_010628_1_27727_30138 or NC_010628_1_7632871_7630586
   KEGG R00199; MetaNetX MNXR103140

4. GTP:pyruvate 2-O-phosphotransferase (rxn00304_c0), EC 2.7.1.40
   H+ + Phosphoenolpyruvate + GDP -> Pyruvate + GTP  (cytosol)
   Genes: NC_010628_1_48087_46675 or NC_010628_1_5362188_5363921
   KEGG R00430; MetaNetX MNXR100460

5. CTP:pyruvate 2-O-phosphotransferase (rxn00411_c0), EC 2.7.1.40
   H+ + Phosphoenolpyruvate + CDP -> Pyruvate + CTP  (cytosol)
   Genes: NC_010628_1_48087_46675 or NC_010628_1_5362188_5363921
   KEGG R00572; MetaNetX MNXR103373

6. CTP:D-fructose-6-phosphate 1-phosphotransferase (rxn00554_c0), EC 2.7.1.11
   CTP + D-fructose-6-phosphate -> H+ + CDP + D-fructose-1,6-bisphosphate  (cytosol)
   Genes: NC_010628_1_584305_583232
   KEGG R00767; MetaNetX MNXR106674

7. D-Fructose-1,6-bisphosphate 1-phosphohydrolase (rxn00549_c0), EC 3.1.3.11
   H2O + D-fructose-1,6-bisphosphate -> Phosphate + D-fructose-6-phosphate  (cytosol)
   Genes: NC_010628_1_4932940_4933974 or NC_010628_1_5055566_5056576
   KEGG R00762; MetaNetX MNXR106670

8. ATP:D-fructose-6-phosphate 1-phosphotransferase (rxn00545_c0), EC 2.7.1.11
   ATP + D-fructose-6-phosphate -> H+ + ADP + D-fructose-1,6-bisphosphate  (cytosol)
   Genes: NC_010628_1_584305_583232
   KEGG R00756; MetaNetX MNXR106666

9. D-fructose-1,6-bisphosphate D-glyceraldehyde-3-phosphate-lyase (glycerone-phosphate-forming) (rxn00786_c0), EC 4.1.2.13, 4.1.2.7
   D-fructose-1,6-bisphosphate <-> Glycerone-phosphate + Glyceraldehyde3-phosphate  (cytosol)
   Genes: NC_010628_1_244883_243828
   KEGG R01068; MetaNetX MNXR99459

10. D-glyceraldehyde-3-phosphate aldose-ketose-isomerase (rxn00747_c0), EC 5.3.1.1
   Glyceraldehyde3-phosphate <-> Glycerone-phosphate  (cytosol)
   Genes: NC_010628_1_5411038_5410319
   KEGG R01015; MetaNetX MNXR104918

11. Sedoheptulose 1,7-bisphosphate D-glyceraldehyde-3-phosphate-lyase (rxn01334_c0), EC 4.1.2.13, 4.1.2.7
   Sedoheptulose 1,7-bisphosphate <-> Glycerone-phosphate + D-Erythrose4-phosphate  (cytosol)
   Genes: NC_010628_1_244883_243828
   KEGG R01829; MetaNetX MNXR99461

12. D-Fructose 1-phosphate D-glyceraldehyde-3-phosphate-lyase (rxn01870_c0), EC 4.1.2.13, 4.1.2.7
   D-fructose-1-phosphate <-> Glycerone-phosphate + D-Glyceraldehyde  (cytosol)
   Genes: NC_010628_1_244883_243828
   KEGG R02568; MetaNetX MNXR99460

13. beta-D-fructose-1,6-bisphosphate D-glyceraldehyde-3-phosphate-lyase (glycerone-phosphate-forming) (rxn15116_c0), EC 4.1.2.13, 4.1.2.7
   1,6-di-O-phosphonato-beta-D-fructofuranose <-> Glycerone-phosphate + Glyceraldehyde3-phosphate  (cytosol)
   Genes: NC_010628_1_244883_243828

14. D-Glyceraldehyde-3-phosphate:NAD+ oxidoreductase(phosphorylating) (rxn00781_c0), EC 1.2.1.12
   Phosphate + NAD + Glyceraldehyde3-phosphate <-> H+ + NADH + 1,3-Bisphospho-D-glycerate  (cytosol)
   Genes: NC_010628_1_49424_48399 or NC_010628_1_544613_543624
   KEGG R01061; MetaNetX MNXR100040

15. ATP:3-phospho-D-glycerate 1-phosphotransferase (rxn01100_c0), EC 2.7.2.3
   3-Phosphoglycerate + ATP <-> ADP + 1,3-Bisphospho-D-glycerate  (cytosol)
   Genes: NC_010628_1_7333375_7334535
   KEGG R01512; MetaNetX MNXR102538

16. UTP:D-fructose-6-phosphate 1-phosphotransferase (rxn00556_c0), EC 2.7.1.11
   UTP + D-fructose-6-phosphate -> H+ + UDP + D-fructose-1,6-bisphosphate  (cytosol)
   Genes: NC_010628_1_584305_583232
   KEGG R00769; MetaNetX MNXR106676

17. ITP:D-fructose-6-phosphate 1-phosphotransferase (rxn00557_c0), EC 2.7.1.11
   ITP + D-fructose-6-phosphate -> H+ + IDP + D-fructose-1,6-bisphosphate  (cytosol)
   Genes: NC_010628_1_584305_583232
   KEGG R00770; MetaNetX MNXR106677

18. ITP:pyruvate 2-O-phosphotransferase (rxn00517_c0), EC 2.7.1.40
   H+ + Phosphoenolpyruvate + IDP -> Pyruvate + ITP  (cytosol)
   Genes: NC_010628_1_48087_46675 or NC_010628_1_5362188_5363921
   KEGG R00724; MetaNetX MNXR103374

19. ITP:Sedoheptulose 7-phosphate 1-phosphotransferase (rxn01348_c0), EC 2.7.1.11
   ITP + Sedoheptulose7-phosphate -> H+ + IDP + Sedoheptulose 1,7-bisphosphate  (cytosol)
   Genes: NC_010628_1_584305_583232

20. ITP:D-Tagatose 6-phosphate 1-phosphotransferase (rxn02317_c0), EC 2.7.1.11
   ITP + D-Tagatose 6-phosphate -> H+ + IDP + D-Tagatose 1,6-biphosphate  (cytosol)
   Genes: NC_010628_1_584305_583232
   KEGG R03239; MetaNetX MNXR108041

21. ITP:D-fructose-6-phosphate 1-phosphotransferase (rxn15066_c0), EC 2.7.1.11
   ITP + 6-O-phosphonato-beta-D-fructofuranose -> H+ + IDP + 1,6-di-O-phosphonato-beta-D-fructofuranose  (cytosol)
   Genes: NC_010628_1_584305_583232

22. beta-D-Fructose 1,6-bisphosphate 1-phosphohydrolase (rxn15494_c0), EC 3.1.3.11
   H2O + 1,6-di-O-phosphonato-beta-D-fructofuranose -> Phosphate + 6-O-phosphonato-beta-D-fructofuranose  (cytosol)
   Genes: NC_010628_1_4932940_4933974 or NC_010628_1_5055566_5056576

23. CTP:D-fructose-6-phosphate 1-phosphotransferase (rxn15063_c0), EC 2.7.1.11
   CTP + 6-O-phosphonato-beta-D-fructofuranose -> H+ + CDP + 1,6-di-O-phosphonato-beta-D-fructofuranose  (cytosol)
   Genes: NC_010628_1_584305_583232

24. Fructose-bisphosphatase (rxn33589_c0), EC 3.1.3.11
   H2O + 1,6-di-O-phosphonato-beta-D-fructofuranose -> Phosphate + D-fructose-6-phosphate  (cytosol)
   Genes: NC_010628_1_4932940_4933974 or NC_010628_1_5055566_5056576

25. UTP:D-fructose-6-phosphate 1-phosphotransferase (rxn15065_c0), EC 2.7.1.11
   UTP + 6-O-phosphonato-beta-D-fructofuranose -> H+ + UDP + 1,6-di-O-phosphonato-beta-D-fructofuranose  (cytosol)
   Genes: NC_010628_1_584305_583232

26. ATP:D-fructose-6-phosphate 1-phosphotransferase (rxn15493_c0), EC 2.7.1.11
   ATP + 6-O-phosphonato-beta-D-fructofuranose -> H+ + ADP + 1,6-di-O-phosphonato-beta-D-fructofuranose  (cytosol)
   Genes: NC_010628_1_584305_583232

27. CTP:Sedoheptulose 7-phosphate 1-phosphotransferase (rxn01346_c0), EC 2.7.1.11
   CTP + Sedoheptulose7-phosphate -> H+ + CDP + Sedoheptulose 1,7-bisphosphate  (cytosol)
   Genes: NC_010628_1_584305_583232

28. CTP:D-Tagatose 6-phosphate 1-phosphotransferase (rxn02315_c0), EC 2.7.1.11
   CTP + D-Tagatose 6-phosphate -> H+ + CDP + D-Tagatose 1,6-biphosphate  (cytosol)
   Genes: NC_010628_1_584305_583232
   KEGG R03237; MetaNetX MNXR108039

29. UTP:pyruvate 2-O-phosphotransferase (rxn00460_c0), EC 2.7.1.40
   H+ + UDP + Phosphoenolpyruvate -> Pyruvate + UTP  (cytosol)
   Genes: NC_010628_1_48087_46675 or NC_010628_1_5362188_5363921
   KEGG R00659; MetaNetX MNXR103372

30. UTP:Sedoheptulose 7-phosphate 1-phosphotransferase (rxn01347_c0), EC 2.7.1.11
   UTP + Sedoheptulose7-phosphate -> H+ + UDP + Sedoheptulose 1,7-bisphosphate  (cytosol)
   Genes: NC_010628_1_584305_583232

31. UTP:D-Tagatose 6-phosphate 1-phosphotransferase (rxn02316_c0), EC 2.7.1.11
   UTP + D-Tagatose 6-phosphate -> H+ + UDP + D-Tagatose 1,6-biphosphate  (cytosol)
   Genes: NC_010628_1_584305_583232
   KEGG R03238; MetaNetX MNXR108040

32. dATP:pyruvate 2-O-phosphotransferase (rxn00840_c0), EC 2.7.1.40
   H+ + Phosphoenolpyruvate + dADP -> Pyruvate + dATP  (cytosol)
   Genes: NC_010628_1_48087_46675 or NC_010628_1_5362188_5363921
   KEGG R01138; MetaNetX MNXR97145

33. dGTP:pyruvate 2-O-phosphotransferase (rxn01354_c0), EC 2.7.1.40
   H+ + Phosphoenolpyruvate + dGDP -> Pyruvate + dGTP  (cytosol)
   Genes: NC_010628_1_48087_46675 or NC_010628_1_5362188_5363921
   KEGG R01858; MetaNetX MNXR95613

34. NTP:pyruvate O2-phosphotransferase (rxn01667_c0), EC 2.7.1.40
   H+ + Phosphoenolpyruvate + NDP -> Pyruvate + NTP  (cytosol)
   Genes: NC_010628_1_48087_46675 or NC_010628_1_5362188_5363921
   KEGG R02320; MetaNetX MNXR107441

35. 2,3-bisphospho-D-glycerate 2-phosphohydrolase (rxn01104_c0), EC 5.4.2.11, 3.1.3.13
   H2O + DPG -> Phosphate + 2 H+ + 3-Phosphoglycerate  (cytosol)

36. 2-Phospho-D-glycerate 2,3-phosphomutase (rxn01106_c0), EC 5.4.2.12
   2-Phospho-D-glycerate <-> 3-Phosphoglycerate  (cytosol)
   Genes: NC_010628_1_5442279_5440747
   KEGG R01518; MetaNetX MNXR102547

37. ATP:Sedoheptulose 7-phosphate 1-phosphotransferase (rxn01343_c0), EC 2.7.1.11
   ATP + Sedoheptulose7-phosphate -> H+ + ADP + Sedoheptulose 1,7-bisphosphate  (cytosol)
   Genes: NC_010628_1_584305_583232
   KEGG R01843; MetaNetX MNXR102510

38. ATP:D-tagatose-6-phosphate 1-phosphotransferase (rxn02314_c0), EC 2.7.1.11
   ATP + D-Tagatose 6-phosphate -> H+ + ADP + D-Tagatose 1,6-biphosphate  (cytosol)
   Genes: NC_010628_1_584305_583232
   KEGG R03236; MetaNetX MNXR102509

39. 3-Phospho-D-erythronate hydro-lyase (rxn02936_c0), EC 4.2.1.11
   3-Phospho-D-erythronate <-> H2O + Phosphoenol-4-deoxy-3-tetrulosonate  (cytosol)
   Genes: NC_010628_1_4408911_4407643
   KEGG R04206; MetaNetX MNXR108733